Path2Models BMID000000140568: Valine, leucine and isoleucine biosynthesis
Organism: Synechococcus sp. (strain RCC307)
24 reactions and 11 genes.
The model assigns no subsystems; reactions are grouped by the KEGG pathway of their KEGG reaction, so a group may be only a fragment of its pathway. Arrows are two-way because the pipeline did not curate directions.

reaction | equation | compartment | EC | gene rule | PMID
MNXR15483_i: R03898 | H2O + citraconate(2-) ⇌ D-erythro-3-methylmalate(2-) | intracellular | 4.2.1.35 | SynRCC307_2331 or SynRCC307_2332 | -
MNXR14719_i: (2R,3S)-3-methylmalate:NAD+ oxidoreductase | NADH(2-) + CO(2) + 2-oxobutanoate ⇌ D-erythro-3-methylmalate(2-) + NAD(+) | intracellular | 1.1.1.85, 1.1.1.n5 | SynRCC307_0997 | -
MNXR5732_i: L-leucine:NAD+ oxidoreductase (deaminating) | H(+) + NADH(2-) + NH4(+) + 4-methyl-2-oxopentanoate ⇌ L-leucine zwitterion + H2O + NAD(+) | intracellular | 1.4.1.9 | SynRCC307_2295 or SynRCC307_1208 | -
MNXR31792_i: L-Leucine:2-oxoglutarate aminotransferase | 4-methyl-2-oxopentanoate + L-glutamate ⇌ L-leucine zwitterion + 2-oxoglutarate | intracellular | 2.6.1.42, 2.6.1.6, 2.6.1.67 | SynRCC307_1208 or SynRCC307_2295 | -
MNXR32586_i: L-Valine:2-oxoglutarate aminotransferase | 3-methyl-2-oxobutanoate + L-glutamate ⇌ L-valine zwitterion + 2-oxoglutarate | intracellular | 2.6.1.42, 2.6.1.6 | SynRCC307_1208 or SynRCC307_2295 | -
MNXR31743_i: L-Isoleucine:2-oxoglutarate aminotransferase | 2-oxoglutarate + L-isoleucine zwitterion ⇌ (S)-3-methyl-2-oxovalerate + L-glutamate | intracellular | 2.6.1.42, 2.6.1.67 | SynRCC307_1208 or SynRCC307_2295 | -
MNXR1536_i: (R)-2,3-Dihydroxy-3-methylpentanoate hydro-lyase | H2O + (S)-3-methyl-2-oxovalerate ⇌ (2R,3R)-2,3-dihydroxy-3-methylpentanoate | intracellular | 4.2.1.9 | SynRCC307_1248 | -
MNXR15892_i: (R)-2,3-Dihydroxy-3-methylpentanoate:NADP+ oxidoreductase (isomerizing) | H(+) + (R)-3-hydroxy-3-methyl-2-oxopentanoate + NADPH ⇌ (2R,3R)-2,3-dihydroxy-3-methylpentanoate + NADP(+) | intracellular | 1.1.1.86 | SynRCC307_0594 | -
MNXR15675_i: (R)-2,3-Dihydroxy-3-methylbutanoate:NADP+ oxidoreductase (isomerizing) | H(+) + 3-hydroxy-3-methyl-2-oxobutanoate + NADPH ⇌ NADP(+) + 2,3-dihydroxy-3-methylbutanoate | intracellular | 1.1.1.86 | SynRCC307_0594 | -
MNXR1535_i: 2,3-Dihydroxy-3-methylbutanoate hydro-lyase | 2,3-dihydroxy-3-methylbutanoate ⇌ H2O + 3-methyl-2-oxobutanoate | intracellular | 4.2.1.9 | SynRCC307_1248 | -
MNXR3135_i: acetyl-CoA:3-methyl-2-oxobutanoate C-acetyltransferase (thioester-hydrolysing, carboxymethyl-forming) | H2O + acetyl-CoA(4-) + 3-methyl-2-oxobutanoate ⇌ H(+) + CoA + (2S)-2-isopropylmalate(2-) | intracellular | 2.3.3.13, 4.1.3.12 | SynRCC307_0746 | -
MNXR3134_i: 2-Isopropylmalate hydro-lyase | (2S)-2-isopropylmalate(2-) ⇌ 2-isopropylmaleate(2-) + H2O | intracellular | 4.2.1.33 | SynRCC307_2331 or SynRCC307_2332 | -
MNXR3133_i: 3-Isopropylmalate hydro-lyase | (2R,3S)-3-isopropylmalate(2-) ⇌ 2-isopropylmaleate(2-) + H2O | intracellular | 4.2.1.33 | SynRCC307_2331 or SynRCC307_2332 | -
MNXR14818_i: L-Valine:NAD+ oxidoreductase(deaminating) | H(+) + NADH(2-) + NH4(+) + 3-methyl-2-oxobutanoate ⇌ L-valine zwitterion + H2O + NAD(+) | intracellular | 1.4.1.23, 1.4.1.9 | SynRCC307_2295 or SynRCC307_1208 | -
MNXR3132_i: 3-Isopropylmalate:NAD+ oxidoreductase | H(+) + NADH(2-) + (2S)-2-isopropyl-3-oxosuccinate(2-) ⇌ NAD(+) + (2R,3S)-3-isopropylmalate(2-) | intracellular | 1.1.1.85 | SynRCC307_0997 | -
MNXR14982_i: L-Isoleucine:NAD+ oxidoreductase(deaminating) | H2O + L-isoleucine zwitterion + NAD(+) ⇌ H(+) + NADH(2-) + NH4(+) + (S)-3-methyl-2-oxovalerate | intracellular | 1.4.1.9 | SynRCC307_2295 or SynRCC307_1208 | -
MNXR5058_i: L-threonine ammonia-lyase (2-oxobutanoate-forming) | NH4(+) + 2-oxobutanoate ⇌ L-threonine zwitterion | intracellular | 4.3.1.19 | SynRCC307_1391 | -
MNXR5342_i: L-Valine:pyruvate aminotransferase | 3-methyl-2-oxobutanoate + L-alanine zwitterion ⇌ L-valine zwitterion + pyruvate | intracellular | 2.6.1.66 | SynRCC307_1208 or SynRCC307_2295 | -
MNXR385_i: pyruvate:2-oxobutanoate acetaldehydetransferase (decarboxylating) | H(+) + 2-oxobutanoate + pyruvate ⇌ (S)-2-hydroxy-2-ethyl-3-oxobutanoate + CO(2) | intracellular | 2.2.1.6, 4.1.3.18 | SynRCC307_0853 or SynRCC307_1692 | -
MNXR15893_i: (S)-2-Aceto-2-hydroxybutanoate:NADP+ oxidoreductase (isomerizing) | (S)-2-hydroxy-2-ethyl-3-oxobutanoate ⇌ (R)-3-hydroxy-3-methyl-2-oxopentanoate | intracellular | 1.1.1.86, 5.4.99.3 | SynRCC307_0594 | -
MNXR392_i: pyruvate:pyruvate acetaldehydetransferase (decarboxylating) | H(+) + 2 pyruvate ⇌ CO(2) + 2-acetyllactate | intracellular | 2.2.1.6, 4.1.3.18 | SynRCC307_0853 or SynRCC307_1692 | -
MNXR6714_i: 2-Acetolactate methylmutase | 3-hydroxy-3-methyl-2-oxobutanoate ⇌ 2-acetyllactate | intracellular | 1.1.1.86, 5.4.99.3 | SynRCC307_0594 | -
MNXR3962_i: R01652 | H(+) + (2S)-2-isopropyl-3-oxosuccinate(2-) ⇌ CO(2) + 4-methyl-2-oxopentanoate | intracellular | 1.1.1.85 | SynRCC307_0997 | -
MNXR7636_i: (R)-2-Methylmalate hydro-lyase | H2O + citraconate(2-) ⇌ D-citramalate(2-) | intracellular | 4.2.1.35 | SynRCC307_2331 or SynRCC307_2332 | -

Genes: SynRCC307_1391, SynRCC307_2295, SynRCC307_1208, SynRCC307_2331, SynRCC307_2332, SynRCC307_0997, SynRCC307_0594, SynRCC307_0746, SynRCC307_1248, SynRCC307_0853, SynRCC307_1692